Path2Models BMID000000140926: Lysine biosynthesis
Organism: Geobacter metallireducens (strain GS-15 / ATCC 53774 / DSM 7210)
16 reactions and 28 genes.
The model assigns no subsystems; reactions are grouped by the KEGG pathway of their KEGG reaction, so a group may be only a fragment of its pathway. Arrows are two-way because the pipeline did not curate directions.

1. ATP:L-aspartate 4-phosphotransferase (MNXR861_i), EC 2.7.2.4
   ATP + L-aspartate(1-) ⇌ 4-phosphonato-L-aspartic acid(2-) + ADP  (intracellular)
   Genes: Gmet_1880 or MetaCyc_GHNY_1915_MONOMER

2. L-Aspartate-4-semialdehyde:NADP+ oxidoreductase (phosphorylating) (MNXR832_i), EC 1.2.1.11
   H(+) + 4-phosphonato-L-aspartic acid(2-) + NADPH ⇌ L-aspartate 4-semialdehyde + NADP(+) + phosphate  (intracellular)
   Genes: Gmet_0603 or Gmet_0604 or MetaCyc_GHNY_605_MONOMER or MetaCyc_GHNY_606_MONOMER

3. L-Homoserine:NAD+ oxidoreductase (MNXR3044_i), EC 1.1.1.3
   H(+) + NADH(2-) + L-aspartate 4-semialdehyde ⇌ L-homoserine zwitterion + NAD(+)  (intracellular)
   Genes: Gmet_1629

4. L-homoserine:NADP+ oxidoreductase (MNXR3045_i), EC 1.1.1.3
   H(+) + L-aspartate 4-semialdehyde + NADPH ⇌ L-homoserine zwitterion + NADP(+)  (intracellular)
   Genes: Gmet_1629 or MetaCyc_GHNY_1654_MONOMER

5. 2,3,4,5-Tetrahydrodipicolinate:NADP+ oxidoreductase (MNXR1556_i), EC 1.3.1.26
   H(+) + NADPH + (S)-2,3-dihydrodipicolinate ⇌ (S)-2,3,4,5-tetrahydrodipicolinate(2-) + NADP(+)  (intracellular)
   Genes: Gmet_0212 or Gmet_2230

6. LL-2,6-diaminoheptanedioate:2-oxoglutarate aminotransferase (MNXR33992_i), EC 2.6.1.83
   H(+) + H2O + (S)-2,3,4,5-tetrahydrodipicolinate(2-) + L-glutamate ⇌ 2-oxoglutarate + (2S,6S)-2,6-diaminopimelic acid dizwitterion  (intracellular)
   Genes: Gmet_0213 or MetaCyc_GHNY_214_MONOMER

7. LL-2,6-Diaminoheptanedioate 2-epimerase (MNXR1432_i), EC 5.1.1.7
   (2S,6S)-2,6-diaminopimelic acid dizwitterion ⇌ meso-2,6-diaminopimelic acid dizwitterion  (intracellular)
   Genes: Gmet_2992 or MetaCyc_GHNY_3038_MONOMER

8. meso-2,6-diaminoheptanedioate carboxy-lyase (L-lysine-forming) (MNXR1430_i), EC 4.1.1.20
   H(+) + meso-2,6-diaminopimelic acid dizwitterion ⇌ CO(2) + L-lysinium(1+)  (intracellular)
   Genes: Gmet_0219 or Gmet_2019 or MetaCyc_GHNY_2057_MONOMER or MetaCyc_GHNY_220_MONOMER

9. N6-(L-1,3-Dicarboxypropyl)-L-lysine:NAD+ oxidoreductase (L-lysine-forming) (MNXR4761_i), EC 1.5.1.7
   H2O + L-saccharopine + NAD(+) ⇌ H(+) + NADH(2-) + 2-oxoglutarate + L-lysinium(1+)  (intracellular)
   Genes: Gmet_0902

10. acetyl-CoA:2-oxoglutarate C-acetyltransferase (thioester-hydrolysing, carboxymethyl forming) (MNXR2925_i), EC 2.3.3.14, 4.1.3.21
   H2O + 2-oxoglutarate + acetyl-CoA(4-) ⇌ H(+) + (2R)-homocitrate + CoA  (intracellular)
   Genes: Gmet_0692

11. 2-Hydroxybutane-1,2,4-tricarboxylate hydro-lyase (MNXR3441_i), EC 4.2.1.114, 4.2.1.36, 4.2.1.79
   H2O + but-1-ene-1,2,4-tricarboxylate ⇌ (2R)-homocitrate  (intracellular)
   Genes: Gmet_1016 or Gmet_2763

12. 2,3,4,5-Tetrahydrodipicolinate:NAD+ oxidoreductase (MNXR15595_i), EC 1.3.1.26
   H(+) + NADH(2-) + (S)-2,3-dihydrodipicolinate ⇌ (S)-2,3,4,5-tetrahydrodipicolinate(2-) + NAD(+)  (intracellular)
   Genes: Gmet_0212 or Gmet_2230

13. R04336 (MNXR15641_i), EC 3.5.99.-
   H(+) + H2O + (S)-2,3,4,5-tetrahydrodipicolinate(2-) ⇌ (S)-2-amino-6-oxopimelate  (intracellular)

14. UDP-N-acetylmuramoyl-L-alanyl-D-glutamate:(L)-meso-2,6-diaminoheptanedioate gamma-ligase (ADP-forming) (MNXR5186_i), EC 6.3.2.13
   H(+) + UDP-N-acetylmuramoyl-L-alanyl-D-gamma-glutamyl-meso-2,6-diaminoheptanedioate(4-) + ADP + phosphate ⇌ ATP + meso-2,6-diaminopimelic acid dizwitterion + UDP-N-acetylmuramoyl-L-alanyl-D-glutamate(4-)  (intracellular)
   Genes: Gmet_0407 or MetaCyc_GHNY_409_MONOMER

15. L-aspartate-4-semialdehyde hydro-lyase [adding pyruvate and cyclizing; (2S,4S)-4-hydroxy-2,3,4,5-tetrahydrodipicolinate-forming] (MNXR61396_i), EC 4.3.3.-, 4.3.3.7
   pyruvate + L-aspartate 4-semialdehyde ⇌ H(+) + H2O + (4S)-4-hydroxy-2,3,4,5-tetrahydro-(2S)-dipicolinate  (intracellular)
   Genes: Gmet_0211 or MetaCyc_GHNY_212_MONOMER

16. UDP-N-acetylmuramoyl-L-alanyl-D-glutamyl-meso-2,6-diaminoheptanedioate:D-alanyl-D-alanine ligase(ADP-forming) (MNXR5251_i), EC 6.3.2.10, 6.3.2.15
   H(+) + UDP-N-acetylmuramoyl-L-alanyl-D-glutamyl-6-carboxy-L-lysyl-D-alanyl-D-alanine + ADP + phosphate ⇌ UDP-N-acetylmuramoyl-L-alanyl-D-gamma-glutamyl-meso-2,6-diaminoheptanedioate(4-) + ATP + D-alanyl-D-alanine  (intracellular)
   Genes: Gmet_0408 or MetaCyc_GHNY_410_MONOMER

Genes: Gmet_1880, MetaCyc_GHNY_1915_MONOMER, Gmet_0603, Gmet_0604, MetaCyc_GHNY_605_MONOMER, MetaCyc_GHNY_606_MONOMER, Gmet_1629, MetaCyc_GHNY_1654_MONOMER, Gmet_0213, MetaCyc_GHNY_214_MONOMER, Gmet_0408, MetaCyc_GHNY_410_MONOMER, Gmet_0211, MetaCyc_GHNY_212_MONOMER, Gmet_0212, Gmet_2230, Gmet_2992, MetaCyc_GHNY_3038_MONOMER, Gmet_0219, Gmet_2019, MetaCyc_GHNY_2057_MONOMER, MetaCyc_GHNY_220_MONOMER, Gmet_0902, Gmet_0692, Gmet_0407, MetaCyc_GHNY_409_MONOMER, Gmet_1016, Gmet_2763